S_parasanguinis (behzadk/ParaGEM): Amino Acid Metabolism
Organism: an organism or community that the file does not name
5 reactions and 2 genes.
The model file names no subsystems; reactions are grouped by the subsystem or pathway that their identifiers have in BiGG, VMH, KEGG or MetaCyc, so a group may be only a fragment of its pathway.

- L-Alanine + H2O + NAD+ => H+ + NADH + Ammonium + Pyruvate in the cytosol. L-alanine dehydrogenase (EC 1.4.1.1), encoded by AEH55965_1.
- L-Aspartate 4-semialdehyde + H+ + NADPH + Putrescine => H2O + NADP+ + Carboxyspermidine in the cytosol. Carboxyspermidine dehydrogenase (EC 1.5.1.43), no gene assigned.
- H+ + Carboxyspermidine => CO2 + Spermidine in the cytosol. Carboxynorspermidine decarboxylase (EC 4.1.1.96), no gene assigned.
- Glyceraldehyde 3-phosphate + L-Glutamine + Alpha-D-Ribose 5-phosphate => L-Glutamate + H+ + 3 H2O + Phosphate + Pyridoxal 5'-phosphate in the cytosol. Pyridoxal-5-phosphate synthase, no gene assigned.
- N2-Acetyl-L-ornithine + L-Glutamate <=> N-Acetyl-L-glutamate + Ornithine in the cytosol. Ornithine transacetylase (EC 2.3.1.35), encoded by AEH56117_1.